One subsystem of AGORA 1.03 Corynebacterium propinquum DSM 44285, a genome-scale metabolic model of Corynebacterium propinquum DSM 44285: 12 reactions and 16 genes.

reaction | equation | compartment | EC | gene rule | PMID
adenylsuccinate lyase | N6-(1,2-Dicarboxyethyl)-AMP <-> AMP + Fumarate | cytosol | 4.3.2.2 | 1121367.3.peg.1342 | -
adenylosuccinate lyase | (S)-2-[5-Amino-1-(5-phospho-D-ribosyl)imidazole-4-carboxamido]succinate <-> 5-Amino-1-(5-Phospho-D-ribosyl)imidazole-4-carboxamide + Fumarate | cytosol | 4.3.2.2 | 1121367.3.peg.1342 | -
Phosphoribosylaminoimidazolecarboxamide Formyltransferase | 10-Formyltetrahydrofolate + 5-Amino-1-(5-Phospho-D-ribosyl)imidazole-4-carboxamide <-> 5-Formamido-1-(5-phospho-D-ribosyl)imidazole-4-carboxamide + 5,6,7,8-Tetrahydrofolate | cytosol | 2.1.2.3 | 1121367.3.peg.1738 | -
IMP Cyclohydrolase | H2O + IMP <-> 5-Formamido-1-(5-phospho-D-ribosyl)imidazole-4-carboxamide | cytosol | 2.1.2.3, 3.5.4.10 | 1121367.3.peg.1738 | -
Glutamine Phosphoribosyldiphosphate Amidotransferase | L-glutamine + H2O + 5-Phospho-alpha-D-ribose 1-diphosphate -> L-glutamate(1-) + Diphosphate + 5-Phospho-beta-D-ribosylamine | cytosol | 2.4.2.14 | 1121367.3.peg.1351 | -
phosphoribosylglycinamide synthetase | ATP + Glycine + 5-Phospho-beta-D-ribosylamine -> ADP + N1-(5-Phospho-D-ribosyl)glycinamide + H+ + phosphate | cytosol | - | 1121367.3.peg.1341 | -
phosphoribosylglycinamide formyltransferase, irreversible | 10-Formyltetrahydrofolate + N1-(5-Phospho-D-ribosyl)glycinamide -> N2-Formyl-N1-(5-phospho-D-ribosyl)glycinamide + H+ + 5,6,7,8-Tetrahydrofolate | cytosol | - | 1121367.3.peg.1282 or 1121367.3.peg.1737 or 1121367.3.peg.1798 | -
Phosphoribosylformylglycinamidine Synthase | ATP + N2-Formyl-N1-(5-phospho-D-ribosyl)glycinamide + L-glutamine + H2O -> ADP + 2-(Formamido)-N1-(5-phospho-D-ribosyl)acetamidine + L-glutamate(1-) + H+ + phosphate | cytosol | 6.3.5.3 | 1121367.3.peg.1346 or 1121367.3.peg.1347 or 1121367.3.peg.1348 | -
phosphoribosylaminoimidazole synthase | ATP + 2-(Formamido)-N1-(5-phospho-D-ribosyl)acetamidine -> ADP + 5-amino-1-(5-phospho-D-ribosyl)imidazole + 2 H+ + phosphate | cytosol | 6.3.3.1 | 1121367.3.peg.1352 | -
Phosphoribosylaminoimidazole carboxylase | 5-amino-1-(5-phospho-D-ribosyl)imidazole + ATP + Bicarbonate -> 5-amino-1-(5-phospho-D-ribosyl)imidazole-4-carboxylate + ADP + H+ + phosphate | cytosol | - | 1121367.3.peg.2004 or 1121367.3.peg.2005 | -
phosphoribosylaminoimidazolesuccinocarboxamide synthase | 5-amino-1-(5-phospho-D-ribosyl)imidazole-4-carboxylate + L-aspartate(1-) + ATP -> (S)-2-[5-Amino-1-(5-phospho-D-ribosyl)imidazole-4-carboxamido]succinate + ADP + H+ + phosphate | cytosol | 6.3.2.6 | 1121367.3.peg.1343 | -
GAR transformylase-T | ATP + Formate + N1-(5-Phospho-D-ribosyl)glycinamide -> ADP + N2-Formyl-N1-(5-phospho-D-ribosyl)glycinamide + H+ + phosphate | cytosol | 2.1.2, 2.1.2.- | g.29586.CDS.1184 or g.29586.CDS.1756 | -

Subsystem: Purine synthesis